Gut microbiome atlas model msp_0884: Cysteine and methionine metabolism
Organism: Veillonella atypica (metagenomic species pangenome msp_0884)
34 reactions.
The model file names no subsystems; reactions are grouped by the subsystem or pathway that their identifiers have in BiGG, VMH, KEGG or MetaCyc, so a group may be only a fragment of its pathway.

reaction | equation | compartment | EC | gene rule | PMID
rxn00423: serine O-acetyltransferase | Acetyl-CoA + L-Serine -> CoA + O-Acetyl-L-serine | cytosol | 2.3.1.30 | - | -
rxn00649: O3-Acetyl-L-serine acetate-lyase (adding hydrogen sulfide) | H2S + O-Acetyl-L-serine -> Acetate + H+ + L-Cysteine | cytosol | 2.5.1.47, 2.5.1.65, 4.2.99.8 | - | -
rxn02302: O-Acetyl-L-homoserine succinate-lyase (adding cysteine) | L-Cysteine + O-Acetyl-L-homoserine <-> Acetate + Cystathionine | cytosol | 2.5.1.49, 4.2.99.9 | - | -
rxn00566: L-Cysteine L-homocysteine-lyase (deaminating) | H2O + L-Cysteine -> NH3 + Pyruvate + H2S | cytosol | 4.1.99.1, 4.4.1.1, 4.4.1.8 | - | -
rxn01735: L-Cystine Lysteine-lyase (deaminating) | H2O + L-Cystine <-> NH3 + Pyruvate + Thiocysteine | cytosol | 4.4.1.1, 4.4.1.8 | - | -
rxn00952: O-Acetyl-L-homoserine acetate-lyase (adding methanethiol) | H2S + O-Acetyl-L-homoserine -> Acetate + H+ + Homocysteine | cytosol | 2.5.1.49, 4.2.99.8, 4.2.99.10 | - | -
rxn00141: S-Adenosyl-L-homocysteine hydrolase | Adenosine + Homocysteine -> H2O + S-Adenosyl-homocysteine | cytosol | 3.3.1.1 | - | -
rxn00143: S-Adenosyl-L-homocysteine homocysteinylribohydrolase | H2O + S-Adenosyl-homocysteine <-> Adenine + S-Ribosylhomocysteine | cytosol | 3.2.2.9 | - | -
rxn01022: 5'-Methylthioadenosine:orthophosphate | Phosphate + H+ + 5-Methylthioadenosine <-> Adenine + methylthioribose-1-phosphate | cytosol | 2.4.2.28 | - | -
rxn03057: 5-Methylthio-5-deoxy-D-ribose-1-phosphate ketol-isomerase | methylthioribose-1-phosphate <-> methylthioribulose-1-phosphate | cytosol | 5.3.1.23 | - | -
rxn05104: S-Methyl-5-thio-D-ribulose-1-phosphate hydro-lyase | methylthioribulose-1-phosphate -> H2O + 2,3-diketo5-methylthio-1-phosphopentane | cytosol | 4.2.1.109 | - | -
rxn00452: S-Adenosyl-L-methionine:L-homocysteine S-methyltransferase | S-Adenosyl-L-methionine + Homocysteine -> S-Adenosyl-homocysteine + L-Methionine + H+ | cytosol | 2.1.1.10 | - | -
rxn00126: ATP:L-methione S-adenosyltransferase | H2O + ATP + L-Methionine <-> Phosphate + PPi + S-Adenosyl-L-methionine | cytosol | 2.5.1.6 | - | -
rxn00127: S-Adenosyl-L-methionine carboxy-lyase | S-Adenosyl-L-methionine + H+ -> CO2 + S-Adenosylmethioninamine | cytosol | 4.1.1.50 | - | -
rxn01406: S-Adenosylmethioninamine:putrescine 3-aminopropyltransferase | Putrescine + S-Adenosylmethioninamine -> H+ + 5-Methylthioadenosine + Spermidine | cytosol | 2.5.1.16 | - | -
rxn02061: S-Adenosylmethioninamine:putrescine 3-aminopropyltransferase | Spermidine + S-Adenosylmethioninamine -> H+ + 5-Methylthioadenosine + Spermine | cytosol | 2.5.1.16, 2.5.1.22 | - | -
rxn06799: S-Adenosyl-L-methionine:DNA (cytosine-5-)-methyltransferase | S-Adenosyl-L-methionine + DNA cytosine -> S-Adenosyl-homocysteine + H+ + DNA 5-methylcytosine | cytosol | 2.1.1.37 | - | -
rxn05108: 2-keto-4-methylthiobutyrate transamination | L-Glutamate + 4-methylthio 2-oxobutyrate <-> 2-Oxoglutarate + L-Methionine | cytosol | 2.6.1.5, 2.6.1.57 | - | -
rxn00647: L-Cysteine:2-oxoglutarate aminotransferase | 2-Oxoglutarate + L-Cysteine <-> L-Glutamate + Mercaptopyruvate | cytosol | 2.6.1.3, 2.6.1.1 | - | -
rxn01757: L-Cysteate:2-oxoglutarate aminotransferase | 2-Oxoglutarate + L-Cysteate <-> L-Glutamate + 3-Sulfopyruvate | cytosol | 2.6.1.1 | - | -
rxn01906: 3-Sulfino-L-alanine:2-oxoglutarate aminotransferase | L-Glutamate + 3-Sulfinopyruvate -> 2-Oxoglutarate + 3-Sulfinoalanine | cytosol | 2.6.1.1 | - | -
rxn04934: (R)-2-hydroxyacid:NAD+ oxidoreductase | NADH + H+ + 3-Sulfopyruvate -> NAD + (2R)-3-Sulfolactate | cytosol | 1.1.1.272 | - | -
rxn02228: 3-Mercaptolactate:NAD+ oxidoreductase | NADH + H+ + Mercaptopyruvate -> NAD + 3-Mercaptolactate | cytosol | 1.1.1.27 | - | -
rxn02229: 3-Mercaptopyruvate:cyanide sulfurtransferase | Sulfite + Mercaptopyruvate -> Pyruvate + H+ + H2S2O3 | cytosol | 2.8.1.2 | - | -
rxn06078: O-Acetyl-L-homoserine acetate-lyase (adding methanethiol) | H2S2O3 + O-Acetyl-L-homoserine + trdrd -> Acetate + Sulfite + Homocysteine + trdox | cytosol | 2.5.1.49 | - | -
rxn00693: 5-Methyltetrahydrofolate:L-homocysteine S-methyltransferase | 5-Methyltetrahydrofolate + Homocysteine -> L-Methionine + Tetrahydrofolate | cytosol | 2.1.1.13, 2.1.1.14 | - | -
rxn03052: 5-Methyltetrahydropteroyltri-L-glutamate:L-homocysteine | 5-Methyltetrahydropteroyltri-L-glutamate + Homocysteine -> L-Methionine + Tetrahydropteroyltri-L-glutamate | cytosol | 2.1.1.14 | - | -
rxn05957: O-Succinyl-L-homoserine succinate-lyase (adding cysteine) | H2S + O-Succinyl-L-homoserine -> Succinate + H+ + Homocysteine | cytosol | 2.5.1.48, 4.2.99.9, 2.5.1.- | - | -
rxn00645: L-Cysteine:oxygen oxidoreductase | O2 + L-Cysteine -> H+ + 3-Sulfinoalanine | cytosol | 1.13.11.20 | - | -
rxn00426: L-Serine hydro-lyase (deaminating) | L-Serine <-> H2O + Dehydroalanine | cytosol | 4.3.1.17 | - | -
rxn01303: Acetyl-CoA:L-homoserine O-acetyltransferase | Acetyl-CoA + L-Homoserine -> CoA + O-Acetyl-L-homoserine | cytosol | 2.3.1.31 | - | -
rxn01304: Succinyl-CoA:L-homoserine O-succinyltransferase | Succinyl-CoA + L-Homoserine -> CoA + O-Succinyl-L-homoserine | cytosol | 2.3.1.46 | - | -
rxn00740: O-Succinyl-L-homoserine succinate-lyase (adding cysteine) | H2O + O-Succinyl-L-homoserine -> NH3 + Succinate + H+ + 2-Oxobutyrate | cytosol | 2.5.1.48, 4.2.99.9 | - | -
rxn07450: L-cysteate bisulfite-lyase (deaminating) | H2O + L-Cysteate -> NH3 + Pyruvate + Sulfite | cytosol | 4.4.1.25 | - | -